One subsystem of 411467.62 (emmamglass/ProbioticsAndWomensHealth), a genome-scale metabolic model of Pseudoflavonifractor capillosus ATCC 29799: 5 reactions and 8 genes.
The model file names no subsystems; reactions are grouped by the subsystem or pathway that their identifiers have in BiGG, VMH, KEGG or MetaCyc, so a group may be only a fragment of its pathway.
Identifiers like cac:CA_C3299 are KEGG genes, often of other species, which seem to stand in for this genome's matching genes.

reaction | equation | compartment | EC | gene rule | PMID
rxn02527 | Butanal + NADH + H+ <=> n-Butanol + NAD | cytosol | 1.1.1.- | cac:CA_C3299 or ibu:IB211_02734c | -
ENZRXN-201-RXN | NADPH + H+ + Butanal <=> NADP + n-Butanol | cytosol | 1.1.1.- | cac:CA_C3299 or ibu:IB211_02734c | -
RXN-8889 | 4-Hydroxybutanoate + Acetyl-CoA <=> 4-Hydroxybutyryl-CoA + Acetate | cytosol | 2.8.3.- | ain:Acin_0907 or med:MELS_0437 | -
butanal dehydrogenase | NAD + CoA + Butanal <=> NADH + H+ + Butyryl-CoA | cytosol | 1.2.1.10, 1.2.1.57, 1.2.1.87 | fpla:A4U99_13295 or fpla:A4U99_02265 or csh:Closa_4287 | -
Butanoyl-Coa:Phosphate Butanoyltransferase | Butyryl-CoA + Phosphate <=> Butanoylphosphate + CoA | cytosol | 2.3.1.19 | ddf:DEFDS_1240 | -

Subsystem: Butanoate metabolism